Ubiquinone and other terpenoid-quinone biosynthesis in Megasphaera nov ERR1022370
Subsystem of AGORA2 Megasphaera nov ERR1022370, a genome-scale metabolic model of Megasphaera nov ERR1022370, version 2.01. It holds 13 reactions.
Reactions are grouped by the subsystem they have in other AGORA2 strains.

1. Chorismate pyruvate lyase, EC 4.1.3.40
   chorismate → 4-hydroxybenzoate + Pyruvate  (cytoplasm)

2. Hydroxybenzoate octaprenyltransferase, EC 2.5.1.39
   4-hydroxybenzoate + all-trans-Octaprenyl diphosphate → 3-Octaprenyl-4-hydroxybenzoate + Diphosphate  (cytoplasm)

3. Octaprenyl-hydroxybenzoate decarboxylase, EC 4.1.1.-
   3-Octaprenyl-4-hydroxybenzoate + H+ → 2-Octaprenylphenol + CO2  (cytoplasm)

4. 2-Octaprenylphenol hydroxylase (anaerobic)
   2-Octaprenylphenol + 2 ATP + 3 H2O + NAD+ → 2-Octaprenyl-6-hydroxyphenol + 2 ADP + 3 H+ + NADH + 2 phosphate  (cytoplasm)

5. 2-octaprenyl-6-hydroxyphenol methylase, EC 2.1.1.222, 2.1.1.64
   2-Octaprenyl-6-hydroxyphenol + S-Adenosyl-L-methionine → 2-Octaprenyl-6-methoxyphenol + S-Adenosyl-L-homocysteine + H+  (cytoplasm)

6. 2-octaprenyl-6-methoxyphenol hydroxylase (anaerobic), EC 1.14.13.-
   2-Octaprenyl-6-methoxyphenol + 2 ATP + 3 H2O + NAD+ → 2-Octaprenyl-6-methoxy-1,4-benzoquinol + 2 ADP + 3 H+ + NADH + 2 phosphate  (cytoplasm)

7. 2-Octaprenyl-6-methoxy-benzoquinol methylase, EC 2.1.1.201
   2-Octaprenyl-6-methoxy-1,4-benzoquinol + S-Adenosyl-L-methionine → 2-Octaprenyl-3-methyl-6-methoxy- 1,4-benzoquinol + S-Adenosyl-L-homocysteine + H+  (cytoplasm)

8. 2-Octaprenyl-3-methyl-6-methoxy-1,4-benzoquinol hydroxylase (anaerobic), EC 1.14.13.-
   2-Octaprenyl-3-methyl-6-methoxy- 1,4-benzoquinol + 2 ATP + 3 H2O + NAD+ → 2-Octaprenyl-3-methyl-5-hydroxy-6-methoxy-1,4-benzoquinol + 2 ADP + 3 H+ + NADH + 2 phosphate  (cytoplasm)

9. 3-Dimethylubiquinonol 3-methyltransferase, EC 2.1.1.64
   2-Octaprenyl-3-methyl-5-hydroxy-6-methoxy-1,4-benzoquinol + S-Adenosyl-L-methionine → S-Adenosyl-L-homocysteine + H+ + Ubiquinol-8  (cytoplasm)

10. S-adenosylmethione:2-demthylmenaquinone methyltransferase (menaquinone 7), reversed, EC 2.1.1.163
   S-Adenosyl-L-homocysteine + H+ + Menaquinone 7 → 2-Demethylmenaquinone 7 + S-Adenosyl-L-methionine  (cytoplasm)

11. 1,4-dihydroxy-2-naphthoate polyprenyltransferase, EC 2.5.1.74
   2-Demethylmenaquinone 7 + CO2 + NADH + Diphosphate → 1,4-Dihydroxy-2-naphthoate + all-trans-Heptaprenyl diphosphate + NAD+  (cytoplasm)

12. 1,4-dihydroxy-2-naphthoate octaprenyltransferase, EC 2.5.1.74
   1,4-Dihydroxy-2-naphthoate + H+ + all-trans-Octaprenyl diphosphate → 2-Demethylmenaquinol 8 + CO2 + Diphosphate  (cytoplasm)

13. S-adenosylmethione:2-demthylmenaquinole methyltransferase (menaquinone 8), EC 2.1.1.163
   2-Demethylmenaquinol 8 + S-Adenosyl-L-methionine → S-Adenosyl-L-homocysteine + H+ + Menaquinol 8  (cytoplasm)